One subsystem of 1263071.0 (lanl/friendlyNets), a genome-scale metabolic model of Coprococcus eutactus CAG:665: 5 reactions and 5 genes.
The model file names no subsystems; reactions are grouped by the subsystem or pathway that their identifiers have in BiGG, VMH, KEGG or MetaCyc, so a group may be only a fragment of its pathway.

reaction | equation | compartment | EC | gene rule | PMID
sedoheptulose-7-phosphate:D-glyceraldehyde-3-phosphate glyceronetransferase | D-fructose-6-phosphate + D-Erythrose4-phosphate -> Glyceraldehyde3-phosphate + Sedoheptulose7-phosphate | cytosol | 2.2.1.2 | - | -
Sedoheptulose-7-phosphate:D-glyceraldehyde-3-phosphate glycolaldehyde transferase | Sedoheptulose7-phosphate + Glyceraldehyde3-phosphate <-> ribose-5-phosphate + D-Xylulose5-phosphate | cytosol | 2.2.1.1 | CCZ93694.1 or CCZ93693.1 | -
D-ribose-5-phosphate aldose-ketose-isomerase | ribose-5-phosphate <-> D-Ribulose5-phosphate | cytosol | 5.3.1.6 | CCZ94059.1 | -
D-Ribulose-5-phosphate 3-epimerase | D-Ribulose5-phosphate <-> D-Xylulose5-phosphate | cytosol | 5.1.3.1 | CCZ92886.1 | -
ATP:D-ribose-5-phosphate diphosphotransferase | ATP + ribose-5-phosphate <-> AMP + H+ + PRPP | cytosol | 2.7.6.1 | CCZ92760.1 | -

Genes: CCZ94059.1, CCZ92886.1, CCZ92760.1, CCZ93694.1, CCZ93693.1

Subsystem: Pentose phosphate pathway